A KEGG organism pathway
Organism: Streptomyces fungicidicus (Prokaryotes > Bacteria > Actinomycetota > Streptomyces)
Derived from the reference map by orthology, which does not show that the pathway is active here.
Only part of this genome's gene assignments is listed here.

## Reaction sequence 1
Step 1: Sulfate => Adenylyl sulfate. ATP + Sulfate <=> Diphosphate + Adenylyl sulfate (R00529, EC 2.7.7.4). Catalysed by sulfate adenylyltransferase subunit 1: CNQ36_26095, CNQ36_29745; sulfate adenylyltransferase subunit 2: CNQ36_26100, CNQ36_29740.
Step 2: Adenylyl sulfate => 3'-Phosphoadenylyl sulfate. ATP + Adenylyl sulfate <=> ADP + 3'-Phosphoadenylyl sulfate (R00509, EC 2.7.1.25). Catalysed by adenylylsulfate kinase: cysC (CNQ36_26105).
Step 3: 3'-Phosphoadenylyl sulfate => Sulfite. Thioredoxin + 3'-Phosphoadenylyl sulfate <=> Thioredoxin disulfide + Sulfite + Adenosine 3',5'-bisphosphate (R02021, EC 1.8.4.8). Catalysed by phosphoadenosine phosphosulfate reductase: CNQ36_26110, CNQ36_29735.
Step 4: Sulfite => Hydrogen sulfide. Hydrogen sulfide + 6 Oxidized ferredoxin + 3 H2O <=> Sulfite + 6 Reduced ferredoxin + 6 H+ (R00859, EC 1.8.7.1). Catalysed by sulfite reductase (ferredoxin): CNQ36_26120, CNQ36_29765.

## Further reactions
* Hydrogen sulfide => L-Cysteine. O-Acetyl-L-serine + Hydrogen sulfide <=> L-Cysteine + Acetate (R00897, EC 2.5.1.47). Catalysed by cysteine synthase: CNQ36_04075.

## Other genes on the map
* CNQ36_21590: hypothetical protein [K16937; EC 1.8.5.2]
* CNQ36_33490: hypothetical protein [K16937; EC 1.8.5.2]

Name of this pathway: Sulfur cycle - Streptomyces fungicidicus
KEGG pathway sfug01320
Class: Pathway map

## Modules complete in this genome
* Assimilatory sulfate reduction, sulfate => H2S (M00176)
